SRR9206030.asm1 (Gibbons-Lab/2021_microbiome_course_data): Transport, Outer Membrane Porin
Organism: an organism or community that the file does not name
71 reactions and 5 genes.
The model file names no subsystems; reactions are grouped by the subsystem or pathway that their identifiers have in BiGG, VMH, KEGG or MetaCyc, so a group may be only a fragment of its pathway.

1. (R)-Propane-1,2-diol transport via diffusion (extracellular to periplasm) (12PPDRtex)
   (R)-Propane-1,2-diol [extracellular space] <-> (R)-Propane-1,2-diol [periplasm]
   MetaNetX MNXR94683

2. 3AMP transport via diffusion (extracellular to periplasm) (3AMPtex)
   3 AMP [extracellular space] <-> 3 AMP [periplasm]
   MetaNetX MNXR94857

3. 3CMP transport via diffusion (extracellular to periplasm) (3CMPtex)
   3 CMP [extracellular space] <-> 3 CMP [periplasm]
   MetaNetX MNXR94861

4. N-Acetyl-D-glucosamine transport via diffusion (extracellular to periplasm) (ACGAtex)
   N-Acetyl-D-glucosamine [extracellular space] <-> N-Acetyl-D-glucosamine [periplasm]
   MetaNetX MNXR95252

5. Adenine transport via diffusion (extracellular to periplasm) (ADEtex)
   Adenine [extracellular space] <-> Adenine [periplasm]
   MetaNetX MNXR95445

6. AEP transport via diffusion extracellular to periplasm (AEPtex)
   2-Aminoethylphosphonate [extracellular space] <-> 2-Aminoethylphosphonate [periplasm]
   MetaNetX MNXR95499

7. L-alanine transport via diffusion (extracellular to periplasm) (ALAtex)
   L-Alanine [extracellular space] <-> L-Alanine [periplasm]
   MetaNetX MNXR95706

8. L-asparagine transport via diffusion (extracellular to periplasm) (ASNtex)
   L-Asparagine [extracellular space] <-> L-Asparagine [periplasm]
   MetaNetX MNXR96069

9. Arsenite transport via diffusion (extracellular to periplasm) (ASO3tex)
   Arsenite [extracellular space] <-> Arsenite [periplasm]
   MetaNetX MNXR96073

10. Cadmium (Cd+2) transport via diffusion (extracellular to periplasm) (CD2tex)
   Cadmium [extracellular space] <-> Cadmium [periplasm]
   Rhea 28707, 28708; MetaNetX MNXR96499

11. Choline transport via diffusion (extracellular to periplasm) (CHLtex)
   Choline [extracellular space] <-> Choline [periplasm]
   Rhea 32751, 32752; MetaNetX MNXR96693

12. Cellobiose transport transport via diffusion extracellular to periplasm (CLBtex)
   Cellobiose [extracellular space] <-> Cellobiose [periplasm]
   MetaNetX MNXR96760

13. Chloride (Cl-1) transport via diffusion (extracellular to periplasm) (CLtex)
   Chloride [extracellular space] <-> Chloride [periplasm]
   Rhea 29823, 29824; MetaNetX MNXR96797

14. Chloramphenicol transport via diffusion (extracellular to periplasm) (CMtex)
   Chloramphenicol [extracellular space] <-> Chloramphenicol [periplasm]
   Rhea 35287, 35288; MetaNetX MNXR96808

15. CO2 transport via diffusion (extracellular to periplasm) (CO2tex)
   CO2 [extracellular space] <-> CO2 [periplasm]
   Genes: none (spontaneous)
   MetaNetX MNXR96810

16. DAMP transport via diffusion (extracellular to periplasm) (DAMPtex)
   DAMP [extracellular space] <-> DAMP [periplasm]
   MetaNetX MNXR97136

17. 1,5-Diaminopentane transport via diffusion (extracellular to periplasm) (DAPtex)
   1,5-Diaminopentane [extracellular space] <-> 1,5-Diaminopentane [periplasm]
   MetaNetX MNXR97147

18. Decanoate transport via diffusion (extracellular to periplasm) (DCAtex)
   Decanoate (n-C10:0) [extracellular space] <-> Decanoate (n-C10:0) [periplasm]
   MetaNetX MNXR97181

19. DCMP transport via diffusion (extracellular to periplasm) (DCMPtex)
   DCMP [extracellular space] <-> DCMP [periplasm]
   MetaNetX MNXR97186

20. DGMP transport via diffusion (extracellular to periplasm) (DGMPtex)
   DGMP [extracellular space] <-> DGMP [periplasm]
   MetaNetX MNXR97322

21. DIMP transport via diffusion (extracellular to periplasm) (DIMPtex)
   DIMP C10H12N4O7P [extracellular space] <-> DIMP C10H12N4O7P [periplasm]
   MetaNetX MNXR97463

22. Doxorubicin transport via diffusion (extracellular to periplasm) (DOXRBCNtex)
   Doxorubicin [extracellular space] <-> Doxorubicin [periplasm]
   Rhea 35079, 35080; MetaNetX MNXR97760

23. Deoxyribose transport via diffusion extracellular to periplasm (DRIBtex)
   Deoxyribose [extracellular space] <-> Deoxyribose [periplasm]
   MetaNetX MNXR97783

24. DTMP transport via diffusion (extracellular to periplasm) (DTMPtex)
   DTMP [extracellular space] <-> DTMP [periplasm]
   MetaNetX MNXR97806

25. DUMP transport via diffusion (extracellular to periplasm) (DUMPtex)
   DUMP [extracellular space] <-> DUMP [periplasm]
   MetaNetX MNXR97813

26. D-lactate transport via diffusion (extracellular to periplasm) (D_LACtex)
   D-Lactate [extracellular space] <-> D-Lactate [periplasm]
   MetaNetX MNXR97840

27. Iron (II) transport via diffusion (extracellular to periplasm) (FE2tex)
   Fe2+ [extracellular space] <-> Fe2+ [periplasm]
   Genes: k141_86_156
   Rhea 28486, 28487; MetaNetX MNXR99505

28. D-fructose transport via diffusion (extracellular to periplasm) (FRUtex)
   D-Fructose [extracellular space] <-> D-Fructose [periplasm]
   MetaNetX MNXR99663

29. L-fucose transport via diffusion (extracellular to periplasm) (FUCtex)
   L-Fucose [extracellular space] <-> L-Fucose [periplasm]
   MetaNetX MNXR99704

30. Fusidic acid transport via diffusion (extracellular to periplasm) (FUSAtex)
   Fusidic acid [extracellular space] <-> Fusidic acid [periplasm]
   Rhea 35103, 35104; MetaNetX MNXR99717

31. Beta D-galactose transport via diffusion (extracellular to periplasm) (GALBDtex)
   Beta D-Galactose [extracellular space] <-> Beta D-Galactose [periplasm]
   MetaNetX MNXR99953

32. D-galactarte transport via diffusion (extracellular to periplasm) (GALCTtex)
   D-Galactarate [extracellular space] <-> D-Galactarate [periplasm]
   Rhea 28478, 28479; MetaNetX MNXR99963

33. L-glutamine transport via diffusion (extracellular to periplasm) (GLNtex)
   L-Glutamine [extracellular space] <-> L-Glutamine [periplasm]
   MetaNetX MNXR100259

34. Glycerol-3-phosphate transport via diffusion (extracellular to periplasm) (GLYC3Ptex)
   Glycerol 3-phosphate [extracellular space] <-> Glycerol 3-phosphate [periplasm]
   Rhea 34967, 34968; MetaNetX MNXR100308

35. Glycolate transport via diffusion (extracellular to periplasm) (GLYCLTtex)
   Glycolate [extracellular space] <-> Glycolate [periplasm]
   Rhea 29447, 29448; MetaNetX MNXR100333

36. Hydrogen peroxide transport via diffusion (external) (H2O2tex)
   Hydrogen peroxide [extracellular space] <-> Hydrogen peroxide [periplasm]
   Genes: none (spontaneous)
   MetaNetX MNXR98640

37. H2O transport via diffusion (extracellular to periplasm) (H2Otex)
   H2O [extracellular space] <-> H2O [periplasm]
   Genes: none (spontaneous)
   Rhea 29667, 29668; MetaNetX MNXR98641

38. Hydrogen transport via diffusion (extracellular to periplasm) (H2tex)
   Hydrogen [extracellular space] <-> Hydrogen [periplasm]
   Genes: k141_19_66 and k141_19_68
   MetaNetX MNXR100495

39. Hexanoate transport via diffusion (extracellular to periplasm) (HXAtex)
   Hexanoate (n-C6:0) [extracellular space] <-> Hexanoate (n-C6:0) [periplasm]
   MetaNetX MNXR100750

40. L-isoleucine transport via diffusion (extracellular to periplasm) (ILEtex)
   L-Isoleucine [extracellular space] <-> L-Isoleucine [periplasm]
   MetaNetX MNXR100824

41. Indole transport via diffusion (extracellular to periplasm) (INDOLEtex)
   Indole [extracellular space] <-> Indole [periplasm]
   MetaNetX MNXR100836

42. L-alanyl-L-glutamate transport via diffusion (extracellular to periplasm) (LALALGLUtex)
   L-alanine-L-glutamate [extracellular space] <-> L-alanine-L-glutamate [periplasm]
   Rhea 35135, 35136; MetaNetX MNXR101005

43. L-Lyxose transport via diffusion (extracellular to periplasm) (LYXtex)
   L-Lyxose [extracellular space] <-> L-Lyxose [periplasm]
   MetaNetX MNXR101272

44. L-lactate transport via diffusion (extracellular to periplasm) (L_LACtex)
   L-Lactate [extracellular space] <-> L-Lactate [periplasm]
   Rhea 34987, 34988; MetaNetX MNXR100999

45. Methanol transport via diffusion (extracellular to periplasm) (MEOHtex)
   Methanol [extracellular space] <-> Methanol [periplasm]
   Genes: none (spontaneous)
   Rhea 34871, 34872; MetaNetX MNXR101464

46. L-methionine transport via diffusion (extracellular to periplasm) (METtex)
   L-Methionine [extracellular space] <-> L-Methionine [periplasm]
   MetaNetX MNXR101493

47. Magnesium (Mg+2) transport via diffusion (extracellular to periplasm) (MG2tex)
   Magnesium [extracellular space] <-> Magnesium [periplasm]
   Genes: k141_19_9
   Rhea 29827, 29828; MetaNetX MNXR101507

48. Ammonia transport via diffusion (extracellular to periplasm) (NH4tex)
   Ammonium [extracellular space] <-> Ammonium [periplasm]
   Genes: none (spontaneous)
   Rhea 28747, 28748; MetaNetX MNXR101950

49. Nitrite transport via diffusion (extracellular to periplasm) (NO2tex)
   Nitrite [extracellular space] <-> Nitrite [periplasm]
   Rhea 28983, 28984; MetaNetX MNXR101912

50. Nitrate transport via diffusion (extracellular to periplasm) (NO3tex)
   Nitrate [extracellular space] <-> Nitrate [periplasm]
   Rhea 34923, 34924; MetaNetX MNXR101992

51. Oxygen transport via diffusion (extracellular to periplasm) (O2tex)
   O2 [extracellular space] <-> O2 [periplasm]
   Genes: none (spontaneous)
   MetaNetX MNXR102090

52. Octanoate transport via diffusion (extracellular to periplasm) (OCTAtex)
   Octanoate (n-C8:0) [extracellular space] <-> Octanoate (n-C8:0) [periplasm]
   Rhea 29759, 29760; MetaNetX MNXR99126

53. Phenethylacetaldehyde transport via diffusion (extracellular to periplasm) (PACALDtex)
   Phenylacetaldehyde [extracellular space] <-> Phenylacetaldehyde [periplasm]
   MetaNetX MNXR102312

54. Phenethylamine transport via diffusion (extracellular to periplasm) (PEAMNtex)
   Phenethylamine [extracellular space] <-> Phenethylamine [periplasm]
   Rhea 29743, 29744; MetaNetX MNXR102462

55. L-Prolinylglycine transport via diffusion (extracellular to periplasm) (PROGLYtex)
   L-Prolinylglycine [extracellular space] <-> L-Prolinylglycine [periplasm]
   MetaNetX MNXR103191

56. L-proline transport via diffusion (extracellular to periplasm) (PROtex)
   L-Proline [extracellular space] <-> L-Proline [periplasm]
   MetaNetX MNXR103213

57. Ribose transport via diffusion (extracellular to periplasm) (RIBtex)
   D-Ribose [extracellular space] <-> D-Ribose [periplasm]
   MetaNetX MNXR104036

58. L-rhamnose transport via diffusion (extracellular to periplasm) (RMNtex)
   L-Rhamnose [extracellular space] <-> L-Rhamnose [periplasm]
   Rhea 34995, 34996; MetaNetX MNXR104042

59. Selenate transport via diffusion (extracellular to periplasm) (SELtex)
   Selenate [extracellular space] <-> Selenate [periplasm]
   Rhea 34887, 34888; MetaNetX MNXR104327

60. L-serine transport via diffusion (extracellular to periplasm) (SERtex)
   L-Serine [extracellular space] <-> L-Serine [periplasm]
   Rhea 35031, 35032; MetaNetX MNXR104354

61. Sulfite transport via diffusion (extracellular to periplasm) (SO3tex)
   Sulfite [extracellular space] <-> Sulfite [periplasm]
   MetaNetX MNXR104460

62. Sulfate transport via diffusion (extracellular to periplasm) (SO4tex)
   Sulfate [extracellular space] <-> Sulfate [periplasm]
   Genes: k141_81_101
   Rhea 34983, 34984; MetaNetX MNXR104469

63. L-threonine transport via diffusion (extracellular to periplasm) (THRtex)
   L-Threonine [extracellular space] <-> L-Threonine [periplasm]
   Rhea 35019, 35020; MetaNetX MNXR104852

64. Trehalose transport via diffusion (extracellular to periplasm) (TREtex)
   Trehalose [extracellular space] <-> Trehalose [periplasm]
   Rhea 17629, 17630; MetaNetX MNXR104933

65. Thiosulfate transport via diffusion (extracellular to periplasm) (TSULtex)
   Thiosulfate [extracellular space] <-> Thiosulfate [periplasm]
   Rhea 32807, 32808; MetaNetX MNXR104966

66. Tetracycline transport via diffusion (extracellular to periplasm) (TTRCYCtex)
   Tetracycline [extracellular space] <-> Tetracycline [periplasm]
   Rhea 35239, 35240; MetaNetX MNXR104976

67. UDP-D-glucuronate transport via diffusion (extracellular to periplasm) (UDPGLCURtex)
   UDP-D-glucuronate [extracellular space] <-> UDP-D-glucuronate [periplasm]
   MetaNetX MNXR105066

68. L-valine transport via diffusion (extracellular to periplasm) (VALtex)
   L-Valine [extracellular space] <-> L-Valine [periplasm]
   Rhea 29703, 29704; MetaNetX MNXR105190

69. Xanthine transport via diffusion (extracellular to periplasm) (XANtex)
   Xanthine [extracellular space] <-> Xanthine [periplasm]
   MetaNetX MNXR105226

70. XMP transport via diffusion (extracellular to periplasm) (XMPtex)
   Xanthosine 5'-phosphate [extracellular space] <-> Xanthosine 5'-phosphate [periplasm]
   MetaNetX MNXR105231

71. D-xylose transport via diffusion (extracellular to periplasm) (XYLtex)
   D-Xylose [extracellular space] <-> D-Xylose [periplasm]
   MetaNetX MNXR105270

Genes: k141_86_156, k141_19_66, k141_19_68, k141_19_9, k141_81_101